6-hydroxymethyl-dihydropterin diphosphate biosynthesis II (Methanocaldococcus) in an organism or community that the file does not name
Subsystem of BR_LR_Cellulose (itsamit/BovineGut), a genome-scale metabolic model of an organism or community that the file does not name. It holds 3 reactions.
The model file names no subsystems; reactions are grouped by the subsystem or pathway that their identifiers have in BiGG, VMH, KEGG or MetaCyc, so a group may be only a fragment of its pathway.

1. GTP cyclohydrolase IV, EC 3.5.4.39
   H2O + GTP → (4R)-4-[(S)-(2-amino-4-oxo-3,4,7,8-tetrahydropteridin-6-yl)(hydroxy)methyl]-1,3,2-dioxaphospholan-2-olate 2-oxide + PPi + Formate + 2 H+  (c0br)

2. 7,8-dihydroneopterin 2',3'-cyclic phosphate 2'-phosphodiesterase
   H2O + (4R)-4-[(S)-(2-amino-4-oxo-3,4,7,8-tetrahydropteridin-6-yl)(hydroxy)methyl]-1,3,2-dioxaphospholan-2-olate 2-oxide → (1S,2R)-1-(2-amino-4-oxo-3,4,7,8-tetrahydropteridin-6-yl)-1,3-dihydroxypropan-2-yl phosphate + H+  (c0br)

3. RXN-12358, EC 3.6.1.-
   H2O + (1S,2R)-1-(2-amino-4-oxo-3,4,7,8-tetrahydropteridin-6-yl)-1,3-dihydroxypropan-2-yl phosphate ⇌ Phosphate + Dihydroneopterin  (c0br)